AGORA2 Escherichia coli KTE208: Drug metabolism
Organism: Escherichia coli KTE208
184 reactions and 3 genes.

reaction | equation | compartment | EC | gene rule | PMID
1HIBUP_S_GLCAASE: 1-hydroxy S-ibuprofen beta-glucuronidase | 1-hydroxy S-ibuprofen-glucuronide + Water -> 1-hydroxy S-ibuprofen + D-glucuronate + proton | cytosol | - | 1181754.3.2039_56.peg | -
1HMDGLUC_GLCAASE: 1-OH-midazolam-glucuronide beta-glucuronidase | 1-OH-midazolam-glucuronide + Water -> 1-OH-midazolam + D-glucuronate | cytosol | - | 1181754.3.2039_56.peg | -
2HATVACIDGLUC_GLCAASE: 2-hydroxy-atorvastatin-acyl-glucuronide beta-glucuronidase | 2-hydroxy-atorvastatin-acyl-glucuronide + Water -> 2-hydroxy-atorvastatin-acid / ortho-hydroxy-atorvastatin acid + D-glucuronate + proton | cytosol | - | 1181754.3.2039_56.peg | -
2HATVLACGLUC_GLCAASE: 2-hydroxy-atorvastatin-lactone-glucuronide beta-glucuronidase | 2-hydroxy-atorvastatin-lactone-glucuronide + Water -> 2-hydroxy-atorvastatin-lactone / ortho-hydroxy-atorvastatin lactone + D-glucuronate | cytosol | - | 1181754.3.2039_56.peg | -
2HIBUP_S_GLCAASE: 2-hydroxy-S-ibuprofen beta-glucuronidase | 2-hydroxy S-ibuprofen-glucuronide + Water -> 2-hydroxy-S-ibuprofen + D-glucuronate + proton | cytosol | - | 1181754.3.2039_56.peg | -
2OH_CBZ_GLC_GLCAASE: 2-Hydroxy Carbamazepine Glucuronide beta-glucuronidase | 2-Hydroxy Carbamazepine Glucuronide + Water -> 2-Hydroxycarbamazepine + D-glucuronate | cytosol | - | 1181754.3.2039_56.peg | -
2OH_MTZ_GLC_GLCAASE: 2-Hydroxymetronidazole Glucuronide beta-glucuronidase | 2-Hydroxymetronidazole Glucuronide + Water -> 2-Hydroxymetronidazole + D-glucuronate | cytosol | - | 1181754.3.2039_56.peg | -
3HIBUP_S_GLCAASE: 3-hydroxy S-ibuprofen beta-glucuronidase | 3-hydroxy S-ibuprofen-glucuronide + Water -> 3-hydroxy S-ibuprofen + D-glucuronate + proton | cytosol | - | 1181754.3.2039_56.peg | -
3OH_CBZ_GLC_GLCAASE: 3-Hydroxy Carbamazepine Glucuronide beta-glucuronidase | 3-Hydroxy Carbamazepine Glucuronide + Water -> 3-Hydroxycarbamazepine + D-glucuronate | cytosol | - | 1181754.3.2039_56.peg | -
3OH_DLOR_GLC_GLCAASE: 3-Hydroxydesloratadine Glucuronide beta-glucuronidase | 3-Hydroxydesloratadine Glucuronide + Water -> 3-Hydroxydesloratadine + D-glucuronate | cytosol | - | 1181754.3.2039_56.peg | -
3OH_MDEA_GLC_GLCAASE: 3-Hydroxy N-Desethylamiodarone Glucuronide (3-Hydroxy_MDEA_Glc) (M15) beta-glucuronidase | 3-Hydroxy N-Desethylamiodarone Glucuronide (3-Hydroxy_MDEA_Glc) (M15) + Water -> 3-Hydroxy N-Desethylamiodarone (3-Hydroxy_MDEA) (M8) + D-glucuronate | cytosol | - | 1181754.3.2039_56.peg | -
3OH_MXN_GLC_GLCAASE: 3-Hydroxymorphinan O-Glucuronide beta-glucuronidase | 3-Hydroxymorphinan O-Glucuronide + Water -> 3-Hydroxymorphinan + D-glucuronate | cytosol | - | 1181754.3.2039_56.peg | -
4DH_TPNO_1GLC_GLCAASE: 4-Dehydroxytempol 1-O-Glucuronide beta-glucuronidase | 4-Dehydroxytempol 1-O-Glucuronide + Water -> 4-Dehydroxytempol + D-glucuronate + proton | cytosol | - | 1181754.3.2039_56.peg | -
4HMDGLUC_GLCAASE: 4-OH-midazolam-glucuronide beta-glucuronidase | 4-OH-midazolam-glucuronide + Water -> 4-OH-midazolam + D-glucuronate | cytosol | - | 1181754.3.2039_56.peg | -
4OH_DCF_GLC_GLCAASE: 4-Hydroxydiclofenac Glucuronide beta-glucuronidase | 4-Hydroxydiclofenac Glucuronide + Water -> 4-Hydroxydiclofenac + D-glucuronate + proton | cytosol | - | 1181754.3.2039_56.peg | -
4OH_KP_GLC_GLCAASE: 4-Hydroxybenzyl Ketoprofen Glucuronide beta-glucuronidase | 4-Hydroxybenzyl Ketoprofen Glucuronide + Water -> 4-Hydroxybenzyl Ketoprofen + D-glucuronate + proton | cytosol | - | 1181754.3.2039_56.peg | -
4OH_LEVOLE_GLC_GLCAASE: 4-Hydroxy Levamisole Glucuronide beta-glucuronidase | 4-Hydroxy Levamisole Glucuronide + Water -> 4-Hydroxy Levamisole (M1) + D-glucuronate | cytosol | - | 1181754.3.2039_56.peg | -
4OH_METH_GLC_GLCAASE: 4-Hydroxymethamphetamine Glucuronide beta-glucuronidase | 4-Hydroxymethamphetamine Glucuronide + Water -> 4-Hydroxymethamphetamine + D-glucuronate + proton | cytosol | - | 1181754.3.2039_56.peg | -
4OH_PROPL_GLC_GLCAASE: 4-Hydroxypropranolol Glucuronide beta-glucuronidase | 4-Hydroxypropranolol Glucuronide + Water -> 4-Hydroxypropanolol + D-glucuronate | cytosol | - | 1181754.3.2039_56.peg | -
4OH_TRZ_GLC_GLCAASE: 4-Hydroxy Triazolam Glucuronide beta-glucuronidase | 4-Hydroxy Triazolam Glucuronide + Water -> 4-Hydroxytriazolam + D-glucuronate | cytosol | - | 1181754.3.2039_56.peg | -
4OH_VCZ_GLC_GLCAASE: 4-Hydroxyvoriconazole Glucuronide beta-glucuronidase | 4-Hydroxyvoriconazole Glucuronide + Water -> 4-Hydroxyvoriconazole + D-glucuronate + proton | cytosol | - | 1181754.3.2039_56.peg | -
56DFURADH: Dihydrouracil Dehydrogenase (NADP) (5,6-dihydro-fluorouracil) | 5,6-Dihydro-5-fluorouracil + Nicotinamide adenine dinucleotide phosphate <-> 5-Fluorouracil + proton + Nicotinamide adenine dinucleotide phosphate - reduced | cytosol | - | 1181754.3.2641_36.peg | -
5OHFVSGLU_GLCAASE: 5-hydroxy-fluvastatin-glucuronide beta-glucuronidase | 5-hydroxy-fluvastatin-glucuronide + Water -> 5-hydroxy-fluvastatin + D-glucuronate | cytosol | - | 1181754.3.2039_56.peg | -
5OH_SULFP_GLC_GLCAASE: 5-Hydroxy-Sulfapyridine-O-Glucuronide beta-glucuronidase | 5-Hydroxy-Sulfapyridine-O-Glucuronide + Water -> 5-Hydroxy-Sulfapyridine + D-glucuronate + proton | cytosol | - | 1181754.3.2039_56.peg | -
6BHGLZGLC_GLCAASE: 6-beta-OH-gliclazide-glucuronide beta-glucuronidase | 6-beta-OH-gliclazide-glucuronide + Water -> 6-beta-OH-gliclazide + D-glucuronate | cytosol | - | 1181754.3.2039_56.peg | -
6OHFVSGLU_GLCAASE: 6-hydroxy-fluvastatin-glucuronide beta-glucuronidase | 6-hydroxy-fluvastatin-glucuronide + Water -> 6-hydroxy-fluvastatin + D-glucuronate | cytosol | - | 1181754.3.2039_56.peg | -
7BHGLZ_GLCAASE: 7-beta-OH-gliclazide beta-glucuronidase | 7-beta-OH-gliclazide-glucuronide + Water -> 7-beta-OH-gliclazide + D-glucuronate | cytosol | - | 1181754.3.2039_56.peg | -
7OH_EFV_GLC_GLCAASE: 7-hydroxy-Efavirenz Glucuronide beta-glucuronidase | 7-hydroxy-Efavirenz Glucuronide + Water -> 7-hydroxy-Efavirenz + D-glucuronate + proton | cytosol | - | 1181754.3.2039_56.peg | -
814DIOH_EFV_GLC_GLCAASE: 8 14-Dihydroxyefavirenz Glucuronide beta-glucuronidase | 8,14-Dihydroxyefavirenz Glucuronide + Water -> 8,14-Dihydroxyefavirenz + D-glucuronate + proton | cytosol | - | 1181754.3.2039_56.peg | -
8OH_EFV_GLC_GLCAASE: 8-hydroxy-Efavirenz Glucuronide beta-glucuronidase | 8-hydroxy-Efavirenz Glucuronide + Water -> 8-hydroxy-Efavirenz + D-glucuronate + proton | cytosol | - | 1181754.3.2039_56.peg | -
AC5ASAc: 5-aminosalicylic acid acetylation | 5-Aminosalicylic Acid (Mesalamine) + Acetyl-CoA -> N-Acetyl-5-Aminosalicylic Acid + Coenzyme A | cytosol | - | 1181754.3.1797_48.peg | -
ACMPGLU_GLCAASE: Acetaminophen glucuronide beta-glucuronidase | Acetaminophen glucuronide + Water -> acetaminophen/ paracetamol + D-glucuronate | cytosol | - | 1181754.3.2039_56.peg | -
ACMP_GLC_GLCAASE: Acetaminophen Glucuronide beta-glucuronidase | Acetaminophen Glucuronide + Water -> acetaminophen/ paracetamol + D-glucuronate | cytosol | - | 1181754.3.2039_56.peg | -
AC_AMN_B_GLY_GLC_GLCAASE: Acetyl 4-Aminobenzoylglycine Glucuronide beta-glucuronidase | Acetyl 4-Aminobenzoylglycine Glucuronide + Water -> Acetyl 4-Aminobenzoylglycine + D-glucuronate | cytosol | - | 1181754.3.2039_56.peg | -
ALKP_R788epp: Glycerone Phosphate Phosphohydrolase (Fostamatinib), periplasmatic | O2 [periplasm] + R788 (Fostamatinib) [periplasm] -> Carbon dioxide [periplasm] + proton [cytosol] + hydrogenphosphate [cytosol] + R406 [periplasm] | several | - | - | -
ALPZ_4OH_GLC_GLCAASE: 4-Hydroxyalprazolam Glucuronide beta-glucuronidase | 4-Hydroxyalprazolam Glucuronide + Water -> 4-Hydroxyalprazolam + D-glucuronate | cytosol | - | 1181754.3.2039_56.peg | -
ALPZ_AOH_GLC_GLCAASE: Alpha-Hydroxyalprazolam Glucuronide beta-glucuronidase | Alpha-Hydroxyalprazolam Glucuronide + Water -> Alpha-Hydroxyalprazolam + D-glucuronate | cytosol | - | 1181754.3.2039_56.peg | -
AM14_GLC_GLCAASE: Desmethylalfentanil Glucuronide (AM14 Glucuronide) beta-glucuronidase | Desmethylalfentanil Glucuronide (AM14 Glucuronide) + Water -> Desmethylalfentanil (AM14) + D-glucuronate + proton | cytosol | - | 1181754.3.2039_56.peg | -
AM1CGLC_GLCAASE: AM1c-glucuronide (cyclosporine) beta-glucuronidase | AM1c-glucuronide (cyclosporine) + Water -> AM1c (cyclosporine) + D-glucuronate | cytosol | - | 1181754.3.2039_56.peg | -
AM5_GLC_GLCAASE: N-(4-Hydroxyphenyl)Propanamide Glucuronide (AM5 Glucuronide) beta-glucuronidase | N-(4-Hydroxyphenyl)Propanamide Glucuronide (AM5 Glucuronide) + Water -> N-(4-Hydroxyphenyl)Propanamide (AM5) + D-glucuronate + proton | cytosol | - | 1181754.3.2039_56.peg | -
AM6_GLC_GLCAASE: Desmethylnoralfentanil Glucuronide (AM6 Glucuronide) beta-glucuronidase | Desmethylnoralfentanil Glucuronide (AM6 Glucuronide) + Water -> Desmethylnoralfentanil (AM6) + D-glucuronate + proton | cytosol | - | 1181754.3.2039_56.peg | -
AMIO_C_GLC_GLCAASE: Carboxylamiodarone Glucuronide (M19) beta-glucuronidase | Carboxylamiodarone Glucuronide (M19) + Water -> Carboxylamiodarone (M12) + D-glucuronate + proton | cytosol | - | 1181754.3.2039_56.peg | -
AMIO_GLC_GLCAASE: Amiodarone Glucuronide (M16) beta-glucuronidase | Amiodarone Glucuronide (M16) + Water -> Amiodarone + D-glucuronate + proton | cytosol | - | 1181754.3.2039_56.peg | -
AMNTD_M6_GLC_GLCAASE: Amantadine M6 Glucuronide beta-glucuronidase | Amantadine M6 Glucuronide + Water -> Oxidation Product Of M3 M6 + D-glucuronate | cytosol | - | 1181754.3.2039_56.peg | -
AMN_B_GLY_GLC_GLCAASE: 4-Aminobenzoylglycine Glucuronide beta-glucuronidase | 4-Aminobenzoylglycine Glucuronide + Water -> 4-Aminobenzoylglycine + D-glucuronate | cytosol | - | 1181754.3.2039_56.peg | -
ATVACYLGLUC_GLCAASE: atorvastatin-acyl-glucuronide / G2 beta-glucuronidase | atorvastatin-acyl-glucuronide / G2 -> atorvastatin-lactone + D-glucuronate | cytosol | - | 1181754.3.2039_56.peg | -
ATVETHGLUC_GLCAASE: atorvastatin-ether-glucuronide -G1 beta-glucuronidase | atorvastatin-ether-glucuronide -G1 + 2 Water -> atorvastatin-acid + 2 D-glucuronate | cytosol | - | 1181754.3.2039_56.peg | -
ATVLACGLUC_GLCAASE: atorvastatin-lactone-ether-glucuronide / G3 beta-glucuronidase | atorvastatin-lactone-ether-glucuronide / G3 + Water -> atorvastatin-lactone + D-glucuronate | cytosol | - | 1181754.3.2039_56.peg | -
BHPM_GLC_GLCAASE: Bis-(P-Hydroxy-Phenyl)-Pyridyl-2-Methane Glucuronide beta-glucuronidase | Bis-(P-Hydroxy-Phenyl)-Pyridyl-2-Methane Glucuronide + Water -> (Bis-(P-Hydroxyphenyl)-Pyridyl-2-Methane + D-glucuronate + proton | cytosol | - | 1181754.3.2039_56.peg | -
BILR_M10_GLCAASE: BILR M10 beta-glucuronidase | BILR M10 + Water -> BILR 355 + D-glucuronate + proton | cytosol | - | 1181754.3.2039_56.peg | -
BILR_M12_GLCAASE: BILR M12 beta-glucuronidase | BILR M12 + Water -> BILR M7 + D-glucuronate + proton | cytosol | - | 1181754.3.2039_56.peg | -
BILR_M15_GLCAASE: BILR M15 beta-glucuronidase | BILR M15 + Water -> BILR M14 + D-glucuronate + proton | cytosol | - | 1181754.3.2039_56.peg | -
BILR_M16_GLCAASE: BILR M16 beta-glucuronidase | BILR M16 + Water -> BILR 355 + D-glucuronate + proton | cytosol | - | 1181754.3.2039_56.peg | -
BSN_GLC_GLCAASE: Bosentan Glucuronide beta-glucuronidase | Bosentan Glucuronide + Water -> Bosentan + D-glucuronate + proton | cytosol | - | 1181754.3.2039_56.peg | -
BZ_GLC_GLCAASE: Benzoic Acid Glucuronide beta-glucuronidase | Benzoic Acid Glucuronide + Water -> benzoate + D-glucuronate + proton | cytosol | - | 1181754.3.2039_56.peg | -
CAP_NRepp: Chloramphenicol Microbiota nitroreduction, periplasmatic | Chloramphenicol [periplasm] + proton [cytosol] + Nicotinamide adenine dinucleotide phosphate - reduced [cytosol] <-> Water [cytosol] + Nicotinamide adenine dinucleotide phosphate [cytosol] + Nitrosochloramphenicol [periplasm] | several | - | - | -
CARIBUP_S_GLCAASE: S-carboxy ibuprofen beta-glucuronidase | S-carboxy ibuprofen glucuronide + Water -> S-carboxy ibuprofen + D-glucuronate + proton | cytosol | - | 1181754.3.2039_56.peg | -
CBZ_GLC_GLCAASE: Carbamazepine Glucuronide beta-glucuronidase | Carbamazepine Glucuronide + Water -> Carbamazepine + D-glucuronate | cytosol | - | 1181754.3.2039_56.peg | -
CCOuqpp: Cytochrome Cbb3 oxidase (Ubiquinol), periplasmatic | 4 proton [cytosol] + 0.5 O2 [cytosol] + Ubiquinol-8 [cytosol] -> Water [cytosol] + 4 proton [periplasm] + Ubiquinone-8 [cytosol] | several | - | - | -
CD6168_GLC_GLCAASE: CD6168 Glucuronide beta-glucuronidase | CD6168 Glucuronide + Water -> CD6168 + D-glucuronate + 2 proton | cytosol | - | 1181754.3.2039_56.peg | -
CHLPHNCL_GLC_GLCAASE: Chloramphenicol 3-Glucuronide beta-glucuronidase | Chloramphenicol 3-Glucuronide + Water -> Chloramphenicol + D-glucuronate | cytosol | - | 1181754.3.2039_56.peg | -
CLCXB_C_GLC_GLCAASE: Carboxycelecoxib Glucuronide beta-glucuronidase | Carboxycelecoxib Glucuronide + Water -> Carboxycelecoxib + D-glucuronate + proton | cytosol | - | 1181754.3.2039_56.peg | -
CLCXB_GLC_GLCAASE: Celecoxib Glucuronide beta-glucuronidase | Celecoxib Glucuronide + Water -> Celecoxib + D-glucuronate | cytosol | - | 1181754.3.2039_56.peg | -
CLOBI_GLC_GLCAASE: Clopidogrel Acyl-Beta-D-Glucuronide beta-glucuronidase | Clopidogrel Acyl-Beta-D-Glucuronide + Water -> Clopidogrel Carboxylic Acid + D-glucuronate | cytosol | - | 1181754.3.2039_56.peg | -
CVM1GLUC_GLCAASE: cerivastatin-M1-glucuronide beta-glucuronidase | cerivastatin-M1-glucuronide + Water -> cerivastatin-M1 + D-glucuronate | cytosol | - | 1181754.3.2039_56.peg | -
CVM23GLUC_GLCAASE: cerivastatin-M23-glucuronide beta-glucuronidase | cerivastatin-M23-glucuronide + Water -> cerivastatin-M23 + D-glucuronate | cytosol | - | 1181754.3.2039_56.peg | -
CZP_NRepp: Clonazepam Microbiota nitroreduction, periplasmatic | Clonazepam [periplasm] + 3 proton [cytosol] + 3 Nicotinamide adenine dinucleotide phosphate - reduced [cytosol] <-> 7-Aminoclonazepam [periplasm] + 2 Water [cytosol] + 3 Nicotinamide adenine dinucleotide phosphate [cytosol] | several | - | - | -
DAA_GLC_GLCAASE: Deaminated Amiodarone Glucuronide (M14) beta-glucuronidase | Deaminated Amiodarone Glucuronide (M14) + Water -> Deaminated Amiodarone (M5) + D-glucuronate | cytosol | - | 1181754.3.2039_56.peg | -
DCF_GLC_GLCAASE: Diclofenac Acyl Glucuronide beta-glucuronidase | Diclofenac Acyl Glucuronide + Water -> Diclofenac + D-glucuronate + proton | cytosol | - | 1181754.3.2039_56.peg | -
DDEA_GLC_GLCAASE: Di-N-Desethylamiodarone Glucuronide Conjugate (DDEA_Glc) beta-glucuronidase | Di-N-Desethylamiodarone Glucuronide Conjugate (DDEA_Glc) + Water -> Di-N-Desethylamiodarone (DDEA) + D-glucuronate | cytosol | - | 1181754.3.2039_56.peg | -
DES_ASTZL_GLC_GLCAASE: Desmethylastemozole Glucuronide beta-glucuronidase | Desmethylastemozole Glucuronide + Water -> Desmethylastemizole + D-glucuronate | cytosol | - | 1181754.3.2039_56.peg | -
DIGOXIN_GLC_GLCAASE: Digoxin 16-Glucuronide beta-glucuronidase | Digoxin 16-Glucuronide + Water -> Digoxin + D-glucuronate + proton | cytosol | - | 1181754.3.2039_56.peg | -
DLB_GLC_GLCAASE: Deleobuvir Glucuronide beta-glucuronidase | Deleobuvir Glucuronide + Water -> Deleobuvir + D-glucuronate + 2 proton | cytosol | - | 1181754.3.2039_56.peg | -
DNPZ_M11_GLCAASE: Donepezil Metabolite M11 beta-glucuronidase | Donepezil Metabolite M11 + Water -> 6-O-Desmethyldonepezil + D-glucuronate | cytosol | - | 1181754.3.2039_56.peg | -
DNPZ_M12_GLCAASE: Donepezil Metabolite M12 beta-glucuronidase | Donepezil Metabolite M12 + Water -> 5-O-Desmethyl Donepezil + D-glucuronate | cytosol | - | 1181754.3.2039_56.peg | -
DNPZ_M13_GLCAASE: Donepezil Metabolite M13 beta-glucuronidase | Donepezil Metabolite M13 + Water -> Donepezil Metabolite M9 + D-glucuronate | cytosol | - | 1181754.3.2039_56.peg | -
DNPZ_M14_GLCAASE: Donepezil Metabolite M14 beta-glucuronidase | Donepezil Metabolite M14 + Water -> Donepezil Metabolite M9 + D-glucuronate | cytosol | - | 1181754.3.2039_56.peg | -
DOH_ETR_GLC_GLCAASE: Etravarine Dihydroxylated Glucuronide beta-glucuronidase | Etravarine Dihydroxylated Glucuronide + Water -> Etravarine Dihydroxylated (M4, M5, M6) + D-glucuronate + proton | cytosol | - | 1181754.3.2039_56.peg | -
DOH_VCZ_GLC_GLCAASE: Dihydroxyvoriconazole Glucuronide beta-glucuronidase | Dihydroxyvoriconazole Glucuronide + Water -> Dihydroxyvoriconazole + D-glucuronate + proton | cytosol | - | 1181754.3.2039_56.peg | -
DXO_GLC_GLCAASE: Dextrorphan O-Glucuronide beta-glucuronidase | Dextrorphan O-Glucuronide + Water -> Dextrorphan + D-glucuronate + proton | cytosol | - | 1181754.3.2039_56.peg | -
EFV_GLC_GLCAASE: Efavirenz Glucuronide beta-glucuronidase | Efavirenz Glucuronide + Water -> Efavirenz + D-glucuronate + proton | cytosol | - | 1181754.3.2039_56.peg | -
ELTR_GLC_GLCAASE: Eltrombopag Glucuronide (M2) beta-glucuronidase | Eltrombopag Glucuronide (M2) + Water -> Eltrombopag + D-glucuronate + proton | cytosol | - | 1181754.3.2039_56.peg | -
ELTR_M4_GLCAASE: Eltrombopag M4 (Glucuronide Conjugate) beta-glucuronidase | Eltrombopag M4 (Glucuronide Conjugate) + Water -> D-glucuronate + proton + Sb_Y (Intermediate Of M4) | cytosol | - | 1181754.3.2039_56.peg | -
ESTRADIOLGLC_GLCAASE: Estradiol-17-glucuronide beta-glucuronidase | 17beta-estradiol 3-glucosiduronic acid + Water -> Estradiol c + D-glucuronate + proton | cytosol | - | 1181754.3.2039_56.peg | -
ESTRIOLGLC_GLCAASE: Estriol-16-glucuronide beta-glucuronidase | 16-Glucuronide-estriol + Water -> Estriol c + D-glucuronate + proton | cytosol | - | 1181754.3.2039_56.peg | -
ESTRONEGLC_GLCAASE: Estrone-3-glucuronide beta-glucuronidase | estrone 3-glucosiduronic acid + Water -> Estrone cytosol + D-glucuronate + proton | cytosol | - | 1181754.3.2039_56.peg | -
EZTMB_GLC_GLCAASE: Ezetimibe Glucuronide beta-glucuronidase | Ezetimibe Glucuronide + Water -> Ezetimibe + D-glucuronate | cytosol | - | 1181754.3.2039_56.peg | -
FCSNDepp: Cytosine Deaminase (5-Fluorocytosine), periplasmatic | 5-Fluorocytosine + Water + proton -> 5-Fluorouracil + Ammonium | periplasm | - | - | -
FVSGLUC_GLCAASE: fluvstatin-glucuronide beta-glucuronidase | fluvstatin-glucuronide + Water -> fluvastatin + D-glucuronate | cytosol | - | 1181754.3.2039_56.peg | -
FVSTETGLU_GLCAASE: des-isopropyl-dihydro-fluvastatin-tetranor-glucuronide beta-glucuronidase | des-isopropyl-dihydro-fluvastatin-tetranor-glucuronide + Water -> des-isopropyl-dihydro-fluvastatin-tetranor + D-glucuronate | cytosol | - | 1181754.3.2039_56.peg | -
GLTMN_GLC_GLCAASE: Galantamine Glucuronide beta-glucuronidase | Galantamine Glucuronide + Water -> D-glucuronate + Galantamine | cytosol | - | 1181754.3.2039_56.peg | -
GMFL_GLC_GLCAASE: Gemfibrozil 1-O-Beta-Glucuronide beta-glucuronidase | Gemfibrozil 1-O-Beta-Glucuronide + Water -> D-glucuronate + Gemfibrozil + proton | cytosol | - | 1181754.3.2039_56.peg | -
GMFL_MIII_GLC_GLCAASE: M3 Glucuronide beta-glucuronidase | M3 Glucuronide + Water -> D-glucuronate + Gemfibrozil M3 (Benzoic Acid Metabolite) + proton | cytosol | - | 1181754.3.2039_56.peg | -
GMFL_MII_GLC_GLCAASE: M2 Glucuronide beta-glucuronidase | M2 Glucuronide + Water -> D-glucuronate + Gemfibrozil M2 (Benzyl Alcohol Metabolite) + proton | cytosol | - | 1181754.3.2039_56.peg | -
GMFL_MI_GLC_GLCAASE: M1 Glucuronide beta-glucuronidase | M1 Glucuronide + Water -> D-glucuronate + Gemfibrozil M1 (4-Ring Hydroxylated Metabolite) + proton | cytosol | - | 1181754.3.2039_56.peg | -
GTACMP_GLCAASE: glucuronide-thiomethyl-acetaminophen conjugate beta-glucuronidase | glucuronide-thiomethyl-acetaminophen conjugate + Water -> D-glucuronate + thiomethyl-conjugate-acetaminophen | cytosol | - | 1181754.3.2039_56.peg | -
HKtpp: H+/K+ Gastric/Non-Gastric P-ATPase And ABC ATPase, periplasmatic | ATP [cytosol] + Water [cytosol] + potassium [periplasm] -> ADP [cytosol] + proton [periplasm] + potassium [cytosol] + hydrogenphosphate [cytosol] | several | 3.6.3.10, 3.6.3.12 | - | -
HST_37_DIGLC_GLCAASE: Hesperetin 3 7-Diglucuronide beta-glucuronidase | Water + Hesperetin 3,7-Diglucuronide -> D-glucuronate + Hesperetin 7-O-Glucuronide (Aglycone Of Hesperidin) | cytosol | - | 1181754.3.2039_56.peg | -
HST_7_GLC_GLCAASE: Hesperetin 7-O-Glucuronide (Aglycone Of Hesperidin) beta-glucuronidase | Water + Hesperetin 7-O-Glucuronide (Aglycone Of Hesperidin) -> D-glucuronate + Hesperetin | cytosol | - | 1181754.3.2039_56.peg | -
HST_37_DIGLC_GLCAASE2: Hesperetin 3 7-Diglucuronide beta-glucuronidase | Water + Hesperetin 3,7-Diglucuronide -> D-glucuronate + Hesperetin 3-O-Glucuronide (Aglycone Of Hesperidin) | cytosol | - | 1181754.3.2039_56.peg | -
HST_3_GLC_GLCAASE: Hesperetin 3-O-Glucuronide (Aglycone Of Hesperidin) beta-glucuronidase | Water + Hesperetin 3-O-Glucuronide (Aglycone Of Hesperidin) -> D-glucuronate + Hesperetin | cytosol | - | 1181754.3.2039_56.peg | -
HST_3GLC_7S_GLCAASE: Hesperetin 3-O-Glucuronide 7-Sulfate beta-glucuronidase | Water + Hesperetin 3-O-Glucuronide 7-Sulfate -> D-glucuronate + proton + Hesperetin 7-O-Sulfate | cytosol | - | 1181754.3.2039_56.peg | -
HST_7GLC_3S_GLCAASE: Hesperetin 7-O-Glucuronide 3-Sulfate beta-glucuronidase | Water + Hesperetin 7-O-Glucuronide 3-Sulfate -> D-glucuronate + proton + Hesperetin 3-O-Sulfate | cytosol | - | 1181754.3.2039_56.peg | -
IBUPGLUC_GLCAASE: ibuprofen acyl glucuronide beta-glucuronidase | Water + ibuprofen acyl glucuronide -> D-glucuronate + proton + ibuprofen-S | cytosol | - | 1181754.3.2039_56.peg | -
IMN_GLC_GLCAASE: Indomethacin Glucuronide beta-glucuronidase | Water + Indomethacin Glucuronide -> D-glucuronate + proton + Indomethacin | cytosol | - | 1181754.3.2039_56.peg | -
INV_M1_GLCAASE: Indanyl Glucuronide M1 beta-glucuronidase | Water + Indanyl Glucuronide M1 -> D-glucuronate + proton + Indinavir | cytosol | - | 1181754.3.2039_56.peg | -
ISNZDAc: 5-aminosalicylic acid acetylation | Acetyl-CoA + Isoniazid <-> N-Acetylisoniazid + Coenzyme A | cytosol | - | 1181754.3.1797_48.peg | -
ISOSORBIDE_5MN_GLC_GLCAASE: Isosorbide 5-Mononitrate 2-Beta-D-Glucuronide beta-glucuronidase | Water + Isosorbide 5-Mononitrate 2-Beta-D-Glucuronide -> D-glucuronate + Isosorbide 5-Mononitrate | cytosol | - | 1181754.3.2039_56.peg | -
KPROFEN_GLC_GLCAASE: Ketoprofen Glucuronide beta-glucuronidase | Water + Ketoprofen Glucuronide -> D-glucuronate + proton + Ketoprofen (2-(3-Benzoylphenyl)Propionic Acid) | cytosol | - | 1181754.3.2039_56.peg | -
LSTN1GLUC_GLCAASE: Losartan-N1-glucuronide beta-glucuronidase | Water + Losartan-N1-glucuronide -> D-glucuronate + proton + Losartan | cytosol | - | 1181754.3.2039_56.peg | -
LSTNM4_GLCAASE: Losartan-M4 (glucuronide derivative) beta-glucuronidase | Water + Losartan-M4 (glucuronide derivative) -> D-glucuronate + proton + Losartan-E3174/ losartan-M6 | cytosol | - | 1181754.3.2039_56.peg | -
LSTNM7_GLCAASE: Losartan-N2-glucuronide / Losartan-M7 beta-glucuronidase | Water + Losartan-N2-glucuronide / Losartan-M7 -> D-glucuronate + proton + Losartan | cytosol | - | 1181754.3.2039_56.peg | -
MDZGLC_GLCAASE: Midazolam-glucuronide beta-glucuronidase | Water + Midazolam-Glucuronide -> D-glucuronate + proton + Midazolam | cytosol | - | 1181754.3.2039_56.peg | -
MDZ_GLC_GLCAASE: Midazolam Glucuronide beta-glucuronidase | Water + Midazolam Glucuronide -> D-glucuronate + Midazolam | cytosol | - | 1181754.3.2039_56.peg | -
MISO_GLC_GLCAASE: Misonidazole Glucuronide beta-glucuronidase | Water + Misonidazole Glucuronide -> D-glucuronate + Misonidazole | cytosol | - | 1181754.3.2039_56.peg | -
MRPHN_3GLC_GLCAASE: Morphine 3-Glucuronide beta-glucuronidase | Water + Morphine 3-Glucuronide -> D-glucuronate + proton + Morphine | cytosol | - | 1181754.3.2039_56.peg | -
MRPHN_6GLC_GLCAASE: Morphine 6-Glucuronide beta-glucuronidase | Water + Morphine 6-Glucuronide -> D-glucuronate + proton + Morphine | cytosol | - | 1181754.3.2039_56.peg | -
MTZ_GLC_GLCAASE: Metronidazole Beta-D-Glucuronide beta-glucuronidase | Water + Metronidazole Beta-D-Glucuronide -> D-glucuronate + Metronidazole | cytosol | - | 1181754.3.2039_56.peg | -
NSLDP_M5_GLC_GLCAASE: Nisoldipine (M5) Glucuronide beta-glucuronidase | Water + Nisoldipine (M5) Glucuronide -> D-glucuronate + proton + Nisoldipine (M5) | cytosol | - | 1181754.3.2039_56.peg | -
NVERP_GLC_GLCAASE: Norverapamil Glucuronide beta-glucuronidase | Water + proton + Norverapamil Glucuronide -> D-glucuronate + Norverapamil | cytosol | - | 1181754.3.2039_56.peg | -
NVERPtepp: beta-glucuronidase reaction product export Norverapamil, periplasmatic | Norverapamil [cytosol] -> Norverapamil [periplasm] | several | - | - | -
NZP_NRepp: Nitrazepam Microbiota nitroreduction, periplasmatic | 3 proton [periplasm] + 3 Nicotinamide adenine dinucleotide phosphate - reduced [cytosol] + Nitrazepam, Benzalin, Neozepam [periplasm] <-> 7-Amino Nitrozepam [periplasm] + 2 Water [periplasm] + 3 Nicotinamide adenine dinucleotide phosphate [cytosol] | several | - | - | -
N_OH_PHTN_GLC_GLCAASE: N-Hydroxylated Phenacetin Glucuronide beta-glucuronidase | N-Hydroxylated Phenacetin Glucuronide + Water -> N-Hydroxylated Phenacetin + D-glucuronate | cytosol | - | 1181754.3.2039_56.peg | -
ODSM_EGLTMN_GLC_GLCAASE: O-Desmethylepigalantamine Glucuronide beta-glucuronidase | Water + O-Desmethylepigalantamine Glucuronide -> D-glucuronate + O-Desmethylepigalantamine | cytosol | - | 1181754.3.2039_56.peg | -
ODSM_GLTMN_GLC_GLCAASE: O-Desmethylgalantamine Glucuronide beta-glucuronidase | Water + O-Desmethylgalantamine Glucuronide -> D-glucuronate + O-Desmethylgalantamine | cytosol | - | 1181754.3.2039_56.peg | -
OH_ETR_GLC_GLCAASE: Etravarine Monohydroxylated Glucuronide (M7) beta-glucuronidase | Water + Etravarine Monohydroxylated Glucuronide (M7) -> D-glucuronate + proton + Etravarine Monohydroxylated (M1, M2, M3) | cytosol | - | 1181754.3.2039_56.peg | -
OH_PBL_GLC_GLCAASE: Phenobarbital O-Glucuronide beta-glucuronidase | Water + Phenobarbital O-Glucuronide -> D-glucuronate + P-Hydroxyphenobarbital | cytosol | - | 1181754.3.2039_56.peg | -
PHPPA_GLC_GLCAASE: 3-(3-Hydroxyphenyl)Propionate Glucuronide beta-glucuronidase | Water + 3-(3-Hydroxyphenyl)Propionate Glucuronide -> D-glucuronate + p-hydroxyphenylpropionic acid | cytosol | - | 1181754.3.2039_56.peg | -
PHTN_GLC_GLCAASE: Phenacetin Glucuronide beta-glucuronidase | Water + Phenacetin Glucuronide -> N-Hydroxylated Phenacetin + D-glucuronate | cytosol | - | 1181754.3.2039_56.peg | -
PROB_GLC_GLCAASE: Probenecid Acyl Beta-D-Glucuronide beta-glucuronidase | Water + Probenecid Acyl Beta-D-Glucuronide -> D-glucuronate + proton + Probenecid | cytosol | - | 1181754.3.2039_56.peg | -
PRONT_GLC_GLCAASE: Prontosil Glucuronide beta-glucuronidase | Water + Prontosil Glucuronide -> D-glucuronate + Prontosil | cytosol | - | 1181754.3.2039_56.peg | -
PROPL_GLC_GLCAASE: Propranolol Glucuronide beta-glucuronidase | Water + Propranolol Glucuronide -> D-glucuronate + Propranolol | cytosol | - | 1181754.3.2039_56.peg | -
PRX_MII_GLC_GLCAASE: Paroxetine Mii Glucuronide beta-glucuronidase | Water + Paroxetine Mii Glucuronide -> D-glucuronate + proton + Paroxetine Mii | cytosol | - | 1181754.3.2039_56.peg | -
PRX_MI_GLC_GLCAASE: Paroxetine Mi Glucuronide beta-glucuronidase | Water + Paroxetine Mi Glucuronide -> D-glucuronate + proton + Paroxetine Mi | cytosol | - | 1181754.3.2039_56.peg | -
PTVSTGLUC_GLCAASE: pitavastatin-glucuronide beta-glucuronidase | 2 Water + pitavastatin-glucuronide -> 2 D-glucuronate + 2 proton + pitavastatin | cytosol | - | 1181754.3.2039_56.peg | -
PVSGLUC_GLCAASE: pravastatin glucuronide beta-glucuronidase | Water + pravastatin glucuronide -> D-glucuronate + pravastatin | cytosol | - | 1181754.3.2039_56.peg | -
R406_GLC_GLCAASE: Lactam N-Glucuronide Of R406 beta-glucuronidase | Water + Lactam N-Glucuronide Of R406 -> D-glucuronate + proton + R406 | cytosol | - | 1181754.3.2039_56.peg | -
R529_GLC_GLCAASE: Glucuronide R529 beta-glucuronidase | Water + Glucuronide R529 -> D-glucuronate + proton + R529 | cytosol | - | 1181754.3.2039_56.peg | -
REGFNB_GLC_GLCAASE: Regorafenib-glucuronide beta-glucuronidase | Water + regorafenib-N-ß-glucuronide -> D-glucuronate + proton + Regorafenib | cytosol | - | 1181754.3.2039_56.peg | -
REP_GLC_GLCAASE: Repaglinide Acyl-Beta-D-Glucuronide beta-glucuronidase | Water + Repaglinide Acyl-Beta-D-Glucuronide -> D-glucuronate + proton + Repaglinide | cytosol | - | 1181754.3.2039_56.peg | -
RPN_104557_CB_GLC_GLCAASE: SKF 104557 Carbamyl Glucuronide beta-glucuronidase | Water + SKF 104557 Carbamyl Glucuronide -> Carbon dioxide + D-glucuronate + proton + SKF 104557 (N-Despropyl Ropinirole) | cytosol | - | 1181754.3.2039_56.peg | -
RPN_96990_GLC_GLCAASE: SKF 96990 Glucuronide beta-glucuronidase | Water + SKF 96990 Glucuronide -> D-glucuronate + SKF 96990 | cytosol | - | 1181754.3.2039_56.peg | -
RPN_OH_GLC_GLCAASE: SKF 89124 Glucuronide beta-glucuronidase | Water + SKF 89124 Glucuronide -> D-glucuronate + Hydroxy Ropinirole | cytosol | - | 1181754.3.2039_56.peg | -
RSVGLUC_GLCAASE: rosuvastatin-glucuronide beta-glucuronidase | 2 Water + rosuvastatin-glucuronide -> 2 D-glucuronate + 2 proton + rosuvastatin | cytosol | - | 1181754.3.2039_56.peg | -
R_6OH_WARF_GLC_GLCAASE: R-6-Hydroxywarfarin Glucuronate beta-glucuronidase | R-6-Hydroxywarfarin Glucuronate + Water -> R-6-Hydroxywarfarin + D-glucuronate + 2 proton | cytosol | - | 1181754.3.2039_56.peg | -
R_7OH_WARF_GLC_GLCAASE: R-7-Hydroxy Warfarin Glucuronate beta-glucuronidase | R-7-Hydroxy Warfarin Glucuronate + Water -> R-7-Hydroxywarfarin + D-glucuronate + 2 proton | cytosol | - | 1181754.3.2039_56.peg | -
R_8OH_WARF_GLC_GLCAASE: R-8-Hydroxywarfarin Glucuronate beta-glucuronidase | R-8-Hydroxywarfarin Glucuronate + Water -> R-8-Hydroxywarfarin + D-glucuronate + 2 proton | cytosol | - | 1181754.3.2039_56.peg | -
SCH_488128_GLCAASE: SCH 488128 beta-glucuronidase | Water + SCH 488128 -> Ezetimibe + D-glucuronate | cytosol | - | 1181754.3.2039_56.peg | -
SCH_57871_GLC_GLCAASE: SCH 57871 Glucuronide beta-glucuronidase | Water + SCH 57871 Glucuronide -> D-glucuronate + SCH 57871 | cytosol | - | 1181754.3.2039_56.peg | -
SELRdmqpp: Selenate reductase (2-demethylmenaquinone), periplasmatic | 2-Demethylmenaquinol 8 [cytosol] + selenate [periplasm] -> 2-Demethylmenaquinone 8 [cytosol] + Water [periplasm] + selenite [periplasm] | several | - | - | -
SELRmqpp: Selenate reductase (Menaquinol), periplasmatic | Menaquinol 8 [cytosol] + selenate [periplasm] -> Water [periplasm] + Menaquinone 8 [cytosol] + selenite [periplasm] | several | - | - | -
SFND_1689_GLC_GLCAASE: Nw 1689 Acyl Glucuronide beta-glucuronidase | Water + Nw 1689 Acyl Glucuronide -> D-glucuronate + proton + Nw 1689 (N-Dealkylated Safinamide) | cytosol | - | 1181754.3.2039_56.peg | -
SFTZ_GLC_GLCAASE: Sulfathiazole Glucuronide beta-glucuronidase | Water + Sulfathiazole Glucuronide -> D-glucuronate + Sulfathiazole | cytosol | - | 1181754.3.2039_56.peg | -
SIMVGLUC_GLCAASE: simvastatin-acyl-glucuronide beta-glucuronidase | Water + simvastatin-acyl-glucuronide -> D-glucuronate + proton + simvastatin dihydroxy acid form | cytosol | - | 1181754.3.2039_56.peg | -
SMAP_GLC_GLCAASE: 2-Sulfamoylacetylphenol Glucuronide beta-glucuronidase | Water + 2-Sulfamoylacetylphenol Glucuronide -> D-glucuronate + proton + 2-Sulfamoylacetylphenol | cytosol | - | 1181754.3.2039_56.peg | -
SN38G_GLCAASE: SN38 glucuronide beta-glucuronidase | Water + SN38 glucuronide -> D-glucuronate + proton + SN-38 | cytosol | - | 1181754.3.2039_56.peg | -
SPZ_GLC_GLCAASE: Sulfinpyrazone Glucuronide beta-glucuronidase | Water + Sulfinpyrazone Glucuronide -> D-glucuronate + Sulfinpyrazone | cytosol | - | 1181754.3.2039_56.peg | -
SPZ_SFN_GLC_GLCAASE: Sulfinpyrazone Sulfone Glucuronide beta-glucuronidase | Water + Sulfinpyrazone Sulfone Glucuronide -> D-glucuronate + Sulfinpyrazone Sulfone | cytosol | - | 1181754.3.2039_56.peg | -
STG_M3_GLCAASE: Sitagliptin M3 (Ether Glucuronide Conjugate Of A Hydroxylated Derivative) beta-glucuronidase | Water + Sitagliptin M3 (Ether Glucuronide Conjugate Of A Hydroxylated Derivative) -> D-glucuronate + Sitagliptin | cytosol | - | 1181754.3.2039_56.peg | -
STG_M4_GLCAASE: Sitagliptin M4 (N-Carbomyl Glucuronide Conjugate) beta-glucuronidase | Water + proton + Sitagliptin M4 (N-Carbomyl Glucuronide Conjugate) -> Carbon dioxide + D-glucuronate + Sitagliptin | cytosol | - | 1181754.3.2039_56.peg | -
S_4OH_WARF_GLC_GLCAASE: S-4-Hydroxywarfarin Glucuronate beta-glucuronidase | S-4-Hydroxywarfarin Glucuronate + Water -> S-4-Hydroxywarfarin + D-glucuronate + 2 proton | cytosol | - | 1181754.3.2039_56.peg | -
S_6OH_WARF_GLC_GLCAASE: S-6-Hydroxywarfarin Glucuronate beta-glucuronidase | S-6-Hydroxywarfarin Glucuronate + Water -> S-6-Hydroxywarfarin + D-glucuronate + 2 proton | cytosol | - | 1181754.3.2039_56.peg | -
TAT_GLCAASE: N-(2-Methyl-3-Chlorophenyl)-Anthranilic Acid beta-glucuronidase | Water + N-(2-Methyl-3-Chlorophenyl)-Anthranilic Acid -> D-glucuronate + proton + Tolfenamic Acid | cytosol | - | 1181754.3.2039_56.peg | -
TGZ_GLC_GLCAASE: Troglitazone Glucuronide beta-glucuronidase | Water + Troglitazone Glucuronide -> D-glucuronate + Troglitazone | cytosol | - | 1181754.3.2039_56.peg | -
THD2pp: NAD(P) transhydrogenase, periplasmatic | 2 proton [periplasm] + Nicotinamide adenine dinucleotide - reduced [cytosol] + Nicotinamide adenine dinucleotide phosphate [cytosol] -> 2 proton [cytosol] + Nicotinamide adenine dinucleotide [cytosol] + Nicotinamide adenine dinucleotide phosphate - reduced [cytosol] | several | 1.6.1.1 | - | -
TLF_A_M1_GLCAASE: N-(2-Hydroxymethyl-3-Chlorophenyl)-Anthranilic Acid beta-glucuronidase | Water + N-(2-Hydroxymethyl-3-Chlorophenyl)-Anthranilic Acid -> D-glucuronate + proton + Tolfenamic Acid 2 | cytosol | - | 1181754.3.2039_56.peg | -
TLF_A_M2_GLCAASE: N-(2-Hydroxymethyl-3-Chloro-4-Hydroxyphenyl)-Anthranilic Acid beta-glucuronidase | Water + N-(2-Hydroxymethyl-3-Chloro-4-Hydroxyphenyl)-Anthranilic Acid -> D-glucuronate + proton + Tolfenamic Acid 2A | cytosol | - | 1181754.3.2039_56.peg | -
TLF_A_M3_GLCAASE: N-(2-Formyl-3-Chlorophenyl) Anthranilic Acid beta-glucuronidase | Water + N-(2-Formyl-3-Chlorophenyl) Anthranilic Acid -> D-glucuronate + proton + Tolfenamic Acid 3 | cytosol | - | 1181754.3.2039_56.peg | -
TLF_A_M4A_GLCAASE: Tolfenamic Acid M4A beta-glucuronidase | Water + Tolfenamic Acid M4A -> D-glucuronate + proton + Tolfenamic Acid 1A | cytosol | - | 1181754.3.2039_56.peg | -
TLF_A_M4_GLCAASE: N-(2-Methyl-3- Chloro-4-Hydroxyphenyl)-Anthranilic Acid beta-glucuronidase | Water + N-(2-Methyl-3- Chloro-4-Hydroxyphenyl)-Anthranilic Acid -> D-glucuronate + proton + Tolfenamic Acid 1A | cytosol | - | 1181754.3.2039_56.peg | -
TLF_A_M5A_GLCAASE: Tolfenamic Acid M5A beta-glucuronidase | Water + Tolfenamic Acid M5A -> D-glucuronate + Tolfenamic Acid 1B | cytosol | - | 1181754.3.2039_56.peg | -
TLF_A_M5B_GLCAASE: Tolfenamic Acid M5B beta-glucuronidase | Water + Tolfenamic Acid M5B -> D-glucuronate + N-(2-Methyl-3-Chloro-5-Hydroxyphenyl)-Anthranilic Acid | cytosol | - | 1181754.3.2039_56.peg | -
TLF_A_M5_GLCAASE: N-(2-Methyl-3-Chloro-5-Hydroxyphenyl)-Anthranilic Acid beta-glucuronidase | Water + N-(2-Methyl-3-Chloro-5-Hydroxyphenyl)-Anthranilic Acid -> D-glucuronate + proton + Tolfenamic Acid 1B | cytosol | - | 1181754.3.2039_56.peg | -
TLF_A_M6_GLCAASE: N-(2-Carboxy-3-Chlorophenyl)-Anthranilic Acid beta-glucuronidase | Water + N-(2-Carboxy-3-Chlorophenyl)-Anthranilic Acid -> D-glucuronate + proton + Tolfenamic Acid 4 | cytosol | - | 1181754.3.2039_56.peg | -
TLF_A_M9_GLCAASE: N-(2-Methyl-3-Chloro-4-Metoxyphenyl)-Anthranilic Acid beta-glucuronidase | Water + N-(2-Methyl-3-Chloro-4-Metoxyphenyl)-Anthranilic Acid -> D-glucuronate + proton + Tolfenamic Acid 1X | cytosol | - | 1181754.3.2039_56.peg | -
TLMS_GLC_GLCAASE: Telmisartan Glucuronide beta-glucuronidase | Water + Telmisartan Glucuronide -> D-glucuronate + proton + Telmisartan | cytosol | - | 1181754.3.2039_56.peg | -
TOLCP_AC_GLC_GLCAASE: Tolcapone N-Acetyl Amino Glucuronide beta-glucuronidase | Water + Tolcapone N-Acetyl Amino Glucuronide -> D-glucuronate + Tolcapone N-Acetyl Amino Metabolite | cytosol | - | 1181754.3.2039_56.peg | -
TOLCP_AM_GLC_GLCAASE: Tolcapone Amine Glucuronide beta-glucuronidase | Water + Tolcapone Amine Glucuronide -> D-glucuronate + Tolcapone Amine Derivative | cytosol | - | 1181754.3.2039_56.peg | -
TOLCP_GLC_GLCAASE: Tolcapone 3-Beta-D-Glucuronide beta-glucuronidase | Water + Tolcapone 3-Beta-D-Glucuronide -> D-glucuronate + Tolcapone | cytosol | - | 1181754.3.2039_56.peg | -
TPNO_1GLC_4G_GLCAASE: Tempol 1-O-Glucuronide And 4-O-Glucoside beta-glucuronidase | Water + Tempol 1-O-Glucuronide And 4-O-Glucoside -> D-glucuronate + proton + Tempol 4-O-Glucoside | cytosol | - | 1181754.3.2039_56.peg | -
TPNO_4GLC_GLCAASE: Tempol 4-O-Glucuronide beta-glucuronidase | Water + Tempol 4-O-Glucuronide -> D-glucuronate + proton + Tempol Hydroxylamine | cytosol | - | 1181754.3.2039_56.peg | -
TSACMGLUC_GLCAASE: thiomethyl-sulphoxide-acetaminophen-glucuronide beta-glucuronidase | Water + thiomethyl-sulphoxide-acetaminophen-glucuronide -> D-glucuronate + thiomethyl-sulphoxide-conjugate-acetaminophen | cytosol | - | 1181754.3.2039_56.peg | -
ELTR_M3_GLCAASE: Eltrombopag M3 (Glucuronide Conjugate) beta-glucuronidase | 2 S-Adenosyl-L-homocysteine + Eltrombopag M3 (Glucuronide Conjugate) + 4 proton + 2 Nicotinamide adenine dinucleotide - reduced -> 2 S-Adenosyl-L-methionine + D-glucuronate + 2 Nicotinamide adenine dinucleotide + Sb-611855 (Intermediate Of M3) | cytosol | - | 1181754.3.2039_56.peg | -
GLC3MEACP_GLCAASE: glucuronide-conjugate of 3-methoxy-acetaminophen beta-glucuronidase | S-Adenosyl-L-methionine + glucuronide-conjugate of 3-methoxy-acetaminophen + Water -> 3-methoxy-acetaminophen + S-Adenosyl-L-homocysteine + D-glucuronate + proton | cytosol | - | 1181754.3.2039_56.peg | -

Genes: 1181754.3.2039_56.peg, 1181754.3.2641_36.peg, 1181754.3.1797_48.peg